superoxide radicals degradation in an organism or community that the file does not name
Subsystem of C_symbiosum (DriesClose/Validation-PaRMMoSaHN), a genome-scale metabolic model of an organism or community that the file does not name. It holds 3 reactions and 1 gene.

1. hydrogen-peroxide:hydrogen-peroxide oxidoreductase, EC 1.11.1.6, 1.11.1.21
   2 H2O2 => 2 H2O + O2  (cytosol)
   Genes: NOEMGP_01435

2. methanol:hydrogen-peroxide oxidoreductase, EC 1.11.1.6, 1.11.1.21
   H2O2 + Methanol => 2 H2O + Formaldehyde  (cytosol)
   Genes: NOEMGP_01435

3. Hydorogen-peroxide:hydrogen-peroxide oxidoreductase, EC 1.11.1.6, 1.11.1.21
   4 O2 + 2 3-Hydroxyanthranilate => 2 H+ + 2 H2O2 + 2 O2- + Cinnavalininate  (cytosol)
   Genes: NOEMGP_01435